Koduru2022 - Leuconostoc mesenteroides subsp. mesenteroides ATCC 8293 (EBI-BioModels/write-rest-api-manual): Lipoteichoic acid biosynthesis
Organism: Leuconostoc mesenteroides subsp. mesenteroides ATCC 8293
6 reactions and 10 genes.

- Glycerol 3-phosphate + 15 H2O + 0.015 Phosphatidylglycerophosphate (Ecoli) -> 0.015 L. mesenteroides Diacylglycerol + (Glycerophosphate)16 in the cytoplasm. LTA lump reaction (EC 2.7.8.18), encoded by LEUM_RS06820 or LEUM_RS00220 or LEUM_RS01900.
- 0.001 L. mesenteroides Diacylglycerol + UDPglucose <-> H+ + 0.001 L. meseneroides monoglucosyl diacylglycerol + Uridine diphosphate in the cytoplasm. 1,2-diacylglycerol 3-glucosyltransferase (LPL specific) (EC 2.4.1.157), encoded by LEUM_RS01885 and LEUM_RS01880.
- 0.001 L. mesenteroides Diacylglycerol + 2 UDPglucose <-> 0.001 L. mesenteroides diglucosyl diacylglycerol + 2 H+ + 2 Uridine diphosphate in the cytoplasm. 1,2-diacylglycerol 3-glucosyltransferase (LPL specific) (EC 2.4.1.157), encoded by LEUM_RS01885 and LEUM_RS01880.
- 6.08 D-Alanine + 0.001 L. mesenteroides diglucosyl diacylglycerol + (Glycerophosphate)16 + 9.76 UDPgalactose -> 0.001 lipoteichoic acid (n=25, LPL specific) + H2O + 9.76 Uridine diphosphate in the cytoplasm. LTA lump reaction (EC 2.7.8.20), encoded by LEUM_RS06820 or LEUM_RS00220 or LEUM_RS01900.
- 0.01 lipoteichoic acid (n=25, LPL specific) + 6 D-Alanine + 6 ATP -> 0.01 LTAala_LME + 6 ADP + 6 Phosphate in the cytoplasm. D-Alanine lipoteichoic acid ligase (EC 6.3.2.16), encoded by dltA and dltB and dltC and dltD.
- 0.01 lipoteichoic acid (n=25, LPL specific) + 25 UDPglucose -> 0.01 LTAglc_LME + 25 H+ + 25 Uridine diphosphate in the cytoplasm. Glucose lipoteichoic acid ligase, encoded by LEUM_RS00055.

Genes: LEUM_RS01885, LEUM_RS01880, LEUM_RS06820, LEUM_RS00220, LEUM_RS01900, dltA, dltB, dltC, dltD, LEUM_RS00055